One subsystem of blankName (saracardoso/Metabolic_Models), a genome-scale metabolic model of Homo sapiens: 7 reactions and 18 genes.

1. MAR01436, EC 6.2.1.16
   acetoacetate + ATP + CoA -> acetoacetyl-CoA + AMP + PPi  (cytosol)
   Genes: AACS
   Evidence: PMID 4073493

2. MAR01434, EC 2.3.1.9
   acetoacetyl-CoA + CoA <-> 2 acetyl-CoA  (cytosol)
   Genes: ACAT2
   Evidence: PMID 10064897, 10806397, 1121274, 11330060, 15733928, 1679347, 16927236, 17236799, 1735445, 1979337, 3194209, 6131897, 6378901, 7911016, 8241273

3. MAR03163, EC 1.3.99.3
   butyryl-CoA + FAD -> crotonyl-CoA + FADH2  (mitochondria)
   Genes: ACAD10 or ACADM or ACADS or ACAD8 or ACAD9 or ACADSB or ACAD11
   Evidence: PMID 13295225, 3597357 Closed in the default model.

4. MAR07709, EC 4.2.1.55
   (R)-3-hydroxybutanoyl-CoA <-> crotonyl-CoA + H2O  (mitochondria)
   Genes: ECHDC2

5. MAR04461, EC 1.1.1.30
   (R)-3-hydroxybutanoate + NAD+ <-> acetoacetate + H+ + NADH  (mitochondria)
   Genes: BDH1 or BDH2
   Evidence: PMID 1639787, 3355176, 3705199, 475768, 719045, 7686368, 8608144, 8679568

6. MAR04604, EC 2.3.3.10
   acetoacetyl-CoA + acetyl-CoA + H2O -> CoA + H+ + HMG-CoA  (peroxisome)
   Genes: HMGCS1
   Evidence: PMID 11087424, 11108725, 1358203, 7893153

7. MAR05351, EC 1.1.1.27
   2-hydroxybutyrate + NAD+ <-> 2-oxobutyrate + H+ + NADH  (cytosol)
   Genes: LDHB or UEVLD or LDHC or LDHAL6A or LDHAL6B

Genes: ACAT2, AACS, ACAD10, ACADM, ACADS, ACAD8, ACAD9, ACADSB, ACAD11, BDH1, BDH2, HMGCS1, LDHB, UEVLD, LDHC, LDHAL6A, LDHAL6B, ECHDC2

Subsystem: Butanoate metabolism